AGORA2 Escherichia coli DEC5D: Drug metabolism
Organism: Escherichia coli DEC5D
184 reactions and 3 genes.

reaction | equation | compartment | EC | gene rule | PMID
1-hydroxy S-ibuprofen beta-glucuronidase | 1-hydroxy S-ibuprofen-glucuronide + H2O -> 1-hydroxy S-ibuprofen + D-glucuronate + H+ | cytosol | - | 868158.3.2211_56.peg | -
1-OH-midazolam-glucuronide beta-glucuronidase | 1-OH-midazolam-glucuronide + H2O -> 1-OH-midazolam + D-glucuronate | cytosol | - | 868158.3.2211_56.peg | -
2-hydroxy-atorvastatin-acyl-glucuronide beta-glucuronidase | 2-hydroxy-atorvastatin-acyl-glucuronide + H2O -> 2-hydroxy-atorvastatin-acid / ortho-hydroxy-atorvastatin acid + D-glucuronate + H+ | cytosol | - | 868158.3.2211_56.peg | -
2-hydroxy-atorvastatin-lactone-glucuronide beta-glucuronidase | 2-hydroxy-atorvastatin-lactone-glucuronide + H2O -> 2-hydroxy-atorvastatin-lactone / ortho-hydroxy-atorvastatin lactone + D-glucuronate | cytosol | - | 868158.3.2211_56.peg | -
2-hydroxy-S-ibuprofen beta-glucuronidase | 2-hydroxy S-ibuprofen-glucuronide + H2O -> 2-hydroxy-S-ibuprofen + D-glucuronate + H+ | cytosol | - | 868158.3.2211_56.peg | -
2-Hydroxy Carbamazepine Glucuronide beta-glucuronidase | 2-Hydroxy Carbamazepine Glucuronide + H2O -> 2-Hydroxycarbamazepine + D-glucuronate | cytosol | - | 868158.3.2211_56.peg | -
2-Hydroxymetronidazole Glucuronide beta-glucuronidase | 2-Hydroxymetronidazole Glucuronide + H2O -> 2-Hydroxymetronidazole + D-glucuronate | cytosol | - | 868158.3.2211_56.peg | -
3-hydroxy S-ibuprofen beta-glucuronidase | 3-hydroxy S-ibuprofen-glucuronide + H2O -> 3-hydroxy S-ibuprofen + D-glucuronate + H+ | cytosol | - | 868158.3.2211_56.peg | -
3-Hydroxy Carbamazepine Glucuronide beta-glucuronidase | 3-Hydroxy Carbamazepine Glucuronide + H2O -> 3-Hydroxycarbamazepine + D-glucuronate | cytosol | - | 868158.3.2211_56.peg | -
3-Hydroxydesloratadine Glucuronide beta-glucuronidase | 3-Hydroxydesloratadine Glucuronide + H2O -> 3-Hydroxydesloratadine + D-glucuronate | cytosol | - | 868158.3.2211_56.peg | -
3-Hydroxy N-Desethylamiodarone Glucuronide (3-Hydroxy_MDEA_Glc) (M15) beta-glucuronidase | 3-Hydroxy N-Desethylamiodarone Glucuronide (3-Hydroxy_MDEA_Glc) (M15) + H2O -> 3-Hydroxy N-Desethylamiodarone (3-Hydroxy_MDEA) (M8) + D-glucuronate | cytosol | - | 868158.3.2211_56.peg | -
3-Hydroxymorphinan O-Glucuronide beta-glucuronidase | 3-Hydroxymorphinan O-Glucuronide + H2O -> 3-Hydroxymorphinan + D-glucuronate | cytosol | - | 868158.3.2211_56.peg | -
4-Dehydroxytempol 1-O-Glucuronide beta-glucuronidase | 4-Dehydroxytempol 1-O-Glucuronide + H2O -> 4-Dehydroxytempol + D-glucuronate + H+ | cytosol | - | 868158.3.2211_56.peg | -
4-OH-midazolam-glucuronide beta-glucuronidase | 4-OH-midazolam-glucuronide + H2O -> 4-OH-midazolam + D-glucuronate | cytosol | - | 868158.3.2211_56.peg | -
4-Hydroxydiclofenac Glucuronide beta-glucuronidase | 4-Hydroxydiclofenac Glucuronide + H2O -> 4-Hydroxydiclofenac + D-glucuronate + H+ | cytosol | - | 868158.3.2211_56.peg | -
4-Hydroxybenzyl Ketoprofen Glucuronide beta-glucuronidase | 4-Hydroxybenzyl Ketoprofen Glucuronide + H2O -> 4-Hydroxybenzyl Ketoprofen + D-glucuronate + H+ | cytosol | - | 868158.3.2211_56.peg | -
4-Hydroxy Levamisole Glucuronide beta-glucuronidase | 4-Hydroxy Levamisole Glucuronide + H2O -> 4-Hydroxy Levamisole (M1) + D-glucuronate | cytosol | - | 868158.3.2211_56.peg | -
4-Hydroxymethamphetamine Glucuronide beta-glucuronidase | 4-Hydroxymethamphetamine Glucuronide + H2O -> 4-Hydroxymethamphetamine + D-glucuronate + H+ | cytosol | - | 868158.3.2211_56.peg | -
4-Hydroxypropranolol Glucuronide beta-glucuronidase | 4-Hydroxypropranolol Glucuronide + H2O -> 4-Hydroxypropanolol + D-glucuronate | cytosol | - | 868158.3.2211_56.peg | -
4-Hydroxy Triazolam Glucuronide beta-glucuronidase | 4-Hydroxy Triazolam Glucuronide + H2O -> 4-Hydroxytriazolam + D-glucuronate | cytosol | - | 868158.3.2211_56.peg | -
4-Hydroxyvoriconazole Glucuronide beta-glucuronidase | 4-Hydroxyvoriconazole Glucuronide + H2O -> 4-Hydroxyvoriconazole + D-glucuronate + H+ | cytosol | - | 868158.3.2211_56.peg | -
5-hydroxy-fluvastatin-glucuronide beta-glucuronidase | 5-hydroxy-fluvastatin-glucuronide + H2O -> 5-hydroxy-fluvastatin + D-glucuronate | cytosol | - | 868158.3.2211_56.peg | -
5-Hydroxy-Sulfapyridine-O-Glucuronide beta-glucuronidase | 5-Hydroxy-Sulfapyridine-O-Glucuronide + H2O -> 5-Hydroxy-Sulfapyridine + D-glucuronate + H+ | cytosol | - | 868158.3.2211_56.peg | -
6-beta-OH-gliclazide-glucuronide beta-glucuronidase | 6-beta-OH-gliclazide-glucuronide + H2O -> 6-beta-OH-gliclazide + D-glucuronate | cytosol | - | 868158.3.2211_56.peg | -
6-hydroxy-fluvastatin-glucuronide beta-glucuronidase | 6-hydroxy-fluvastatin-glucuronide + H2O -> 6-hydroxy-fluvastatin + D-glucuronate | cytosol | - | 868158.3.2211_56.peg | -
7-beta-OH-gliclazide beta-glucuronidase | 7-beta-OH-gliclazide-glucuronide + H2O -> 7-beta-OH-gliclazide + D-glucuronate | cytosol | - | 868158.3.2211_56.peg | -
7-hydroxy-Efavirenz Glucuronide beta-glucuronidase | 7-hydroxy-Efavirenz Glucuronide + H2O -> 7-hydroxy-Efavirenz + D-glucuronate + H+ | cytosol | - | 868158.3.2211_56.peg | -
8 14-Dihydroxyefavirenz Glucuronide beta-glucuronidase | 8,14-Dihydroxyefavirenz Glucuronide + H2O -> 8,14-Dihydroxyefavirenz + D-glucuronate + H+ | cytosol | - | 868158.3.2211_56.peg | -
8-hydroxy-Efavirenz Glucuronide beta-glucuronidase | 8-hydroxy-Efavirenz Glucuronide + H2O -> 8-hydroxy-Efavirenz + D-glucuronate + H+ | cytosol | - | 868158.3.2211_56.peg | -
5-aminosalicylic acid acetylation | 5-Aminosalicylic Acid (Mesalamine) + Acetyl-CoA -> N-Acetyl-5-Aminosalicylic Acid + CoA | cytosol | - | 868158.3.2013_48.peg | -
Acetaminophen glucuronide beta-glucuronidase | Acetaminophen glucuronide + H2O -> acetaminophen/ paracetamol + D-glucuronate | cytosol | - | 868158.3.2211_56.peg | -
Acetaminophen Glucuronide beta-glucuronidase | Acetaminophen Glucuronide + H2O -> acetaminophen/ paracetamol + D-glucuronate | cytosol | - | 868158.3.2211_56.peg | -
Acetyl 4-Aminobenzoylglycine Glucuronide beta-glucuronidase | Acetyl 4-Aminobenzoylglycine Glucuronide + H2O -> Acetyl 4-Aminobenzoylglycine + D-glucuronate | cytosol | - | 868158.3.2211_56.peg | -
Glycerone Phosphate Phosphohydrolase (Fostamatinib), periplasmatic | O2 [periplasm] + R788 (Fostamatinib) [periplasm] -> CO2 [periplasm] + H+ [cytosol] + phosphate [cytosol] + R406 [periplasm] | several | - | - | -
4-Hydroxyalprazolam Glucuronide beta-glucuronidase | 4-Hydroxyalprazolam Glucuronide + H2O -> 4-Hydroxyalprazolam + D-glucuronate | cytosol | - | 868158.3.2211_56.peg | -
Alpha-Hydroxyalprazolam Glucuronide beta-glucuronidase | Alpha-Hydroxyalprazolam Glucuronide + H2O -> Alpha-Hydroxyalprazolam + D-glucuronate | cytosol | - | 868158.3.2211_56.peg | -
Desmethylalfentanil Glucuronide (AM14 Glucuronide) beta-glucuronidase | Desmethylalfentanil Glucuronide (AM14 Glucuronide) + H2O -> Desmethylalfentanil (AM14) + D-glucuronate + H+ | cytosol | - | 868158.3.2211_56.peg | -
AM1c-glucuronide (cyclosporine) beta-glucuronidase | AM1c-glucuronide (cyclosporine) + H2O -> AM1c (cyclosporine) + D-glucuronate | cytosol | - | 868158.3.2211_56.peg | -
N-(4-Hydroxyphenyl)Propanamide Glucuronide (AM5 Glucuronide) beta-glucuronidase | N-(4-Hydroxyphenyl)Propanamide Glucuronide (AM5 Glucuronide) + H2O -> N-(4-Hydroxyphenyl)Propanamide (AM5) + D-glucuronate + H+ | cytosol | - | 868158.3.2211_56.peg | -
Desmethylnoralfentanil Glucuronide (AM6 Glucuronide) beta-glucuronidase | Desmethylnoralfentanil Glucuronide (AM6 Glucuronide) + H2O -> Desmethylnoralfentanil (AM6) + D-glucuronate + H+ | cytosol | - | 868158.3.2211_56.peg | -
Carboxylamiodarone Glucuronide (M19) beta-glucuronidase | Carboxylamiodarone Glucuronide (M19) + H2O -> Carboxylamiodarone (M12) + D-glucuronate + H+ | cytosol | - | 868158.3.2211_56.peg | -
Amiodarone Glucuronide (M16) beta-glucuronidase | Amiodarone Glucuronide (M16) + H2O -> Amiodarone + D-glucuronate + H+ | cytosol | - | 868158.3.2211_56.peg | -
Amantadine M6 Glucuronide beta-glucuronidase | Amantadine M6 Glucuronide + H2O -> Oxidation Product Of M3 M6 + D-glucuronate | cytosol | - | 868158.3.2211_56.peg | -
4-Aminobenzoylglycine Glucuronide beta-glucuronidase | 4-Aminobenzoylglycine Glucuronide + H2O -> 4-Aminobenzoylglycine + D-glucuronate | cytosol | - | 868158.3.2211_56.peg | -
atorvastatin-acyl-glucuronide / G2 beta-glucuronidase | atorvastatin-acyl-glucuronide / G2 -> atorvastatin-lactone + D-glucuronate | cytosol | - | 868158.3.2211_56.peg | -
atorvastatin-ether-glucuronide -G1 beta-glucuronidase | atorvastatin-ether-glucuronide -G1 + 2 H2O -> atorvastatin-acid + 2 D-glucuronate | cytosol | - | 868158.3.2211_56.peg | -
atorvastatin-lactone-ether-glucuronide / G3 beta-glucuronidase | atorvastatin-lactone-ether-glucuronide / G3 + H2O -> atorvastatin-lactone + D-glucuronate | cytosol | - | 868158.3.2211_56.peg | -
Bis-(P-Hydroxy-Phenyl)-Pyridyl-2-Methane Glucuronide beta-glucuronidase | Bis-(P-Hydroxy-Phenyl)-Pyridyl-2-Methane Glucuronide + H2O -> (Bis-(P-Hydroxyphenyl)-Pyridyl-2-Methane + D-glucuronate + H+ | cytosol | - | 868158.3.2211_56.peg | -
BILR M10 beta-glucuronidase | BILR M10 + H2O -> BILR 355 + D-glucuronate + H+ | cytosol | - | 868158.3.2211_56.peg | -
BILR M12 beta-glucuronidase | BILR M12 + H2O -> BILR M7 + D-glucuronate + H+ | cytosol | - | 868158.3.2211_56.peg | -
BILR M15 beta-glucuronidase | BILR M15 + H2O -> BILR M14 + D-glucuronate + H+ | cytosol | - | 868158.3.2211_56.peg | -
BILR M16 beta-glucuronidase | BILR M16 + H2O -> BILR 355 + D-glucuronate + H+ | cytosol | - | 868158.3.2211_56.peg | -
Bosentan Glucuronide beta-glucuronidase | Bosentan Glucuronide + H2O -> Bosentan + D-glucuronate + H+ | cytosol | - | 868158.3.2211_56.peg | -
Benzoic Acid Glucuronide beta-glucuronidase | Benzoic Acid Glucuronide + H2O -> benzoate + D-glucuronate + H+ | cytosol | - | 868158.3.2211_56.peg | -
Chloramphenicol Microbiota nitroreduction, periplasmatic | Chloramphenicol [periplasm] + H+ [cytosol] + NADPH [cytosol] <-> H2O [cytosol] + NADP+ [cytosol] + Nitrosochloramphenicol [periplasm] | several | - | - | -
S-carboxy ibuprofen beta-glucuronidase | S-carboxy ibuprofen glucuronide + H2O -> S-carboxy ibuprofen + D-glucuronate + H+ | cytosol | - | 868158.3.2211_56.peg | -
Carbamazepine Glucuronide beta-glucuronidase | Carbamazepine Glucuronide + H2O -> Carbamazepine + D-glucuronate | cytosol | - | 868158.3.2211_56.peg | -
Cytochrome Cbb3 oxidase (Ubiquinol), periplasmatic | 4 H+ [cytosol] + 0.5 O2 [cytosol] + Ubiquinol-8 [cytosol] -> H2O [cytosol] + 4 H+ [periplasm] + Ubiquinone-8 [cytosol] | several | - | - | -
CD6168 Glucuronide beta-glucuronidase | CD6168 Glucuronide + H2O -> CD6168 + D-glucuronate + 2 H+ | cytosol | - | 868158.3.2211_56.peg | -
Chloramphenicol 3-Glucuronide beta-glucuronidase | Chloramphenicol 3-Glucuronide + H2O -> Chloramphenicol + D-glucuronate | cytosol | - | 868158.3.2211_56.peg | -
Carboxycelecoxib Glucuronide beta-glucuronidase | Carboxycelecoxib Glucuronide + H2O -> Carboxycelecoxib + D-glucuronate + H+ | cytosol | - | 868158.3.2211_56.peg | -
Celecoxib Glucuronide beta-glucuronidase | Celecoxib Glucuronide + H2O -> Celecoxib + D-glucuronate | cytosol | - | 868158.3.2211_56.peg | -
Clopidogrel Acyl-Beta-D-Glucuronide beta-glucuronidase | Clopidogrel Acyl-Beta-D-Glucuronide + H2O -> Clopidogrel Carboxylic Acid + D-glucuronate | cytosol | - | 868158.3.2211_56.peg | -
cerivastatin-M1-glucuronide beta-glucuronidase | cerivastatin-M1-glucuronide + H2O -> cerivastatin-M1 + D-glucuronate | cytosol | - | 868158.3.2211_56.peg | -
cerivastatin-M23-glucuronide beta-glucuronidase | cerivastatin-M23-glucuronide + H2O -> cerivastatin-M23 + D-glucuronate | cytosol | - | 868158.3.2211_56.peg | -
Clonazepam Microbiota nitroreduction, periplasmatic | Clonazepam [periplasm] + 3 H+ [cytosol] + 3 NADPH [cytosol] <-> 7-Aminoclonazepam [periplasm] + 2 H2O [cytosol] + 3 NADP+ [cytosol] | several | - | - | -
Deaminated Amiodarone Glucuronide (M14) beta-glucuronidase | Deaminated Amiodarone Glucuronide (M14) + H2O -> Deaminated Amiodarone (M5) + D-glucuronate | cytosol | - | 868158.3.2211_56.peg | -
Diclofenac Acyl Glucuronide beta-glucuronidase | Diclofenac Acyl Glucuronide + H2O -> Diclofenac + D-glucuronate + H+ | cytosol | - | 868158.3.2211_56.peg | -
Di-N-Desethylamiodarone Glucuronide Conjugate (DDEA_Glc) beta-glucuronidase | Di-N-Desethylamiodarone Glucuronide Conjugate (DDEA_Glc) + H2O -> Di-N-Desethylamiodarone (DDEA) + D-glucuronate | cytosol | - | 868158.3.2211_56.peg | -
Desmethylastemozole Glucuronide beta-glucuronidase | Desmethylastemozole Glucuronide + H2O -> Desmethylastemizole + D-glucuronate | cytosol | - | 868158.3.2211_56.peg | -
Digoxin 16-Glucuronide beta-glucuronidase | Digoxin 16-Glucuronide + H2O -> Digoxin + D-glucuronate + H+ | cytosol | - | 868158.3.2211_56.peg | -
Deleobuvir Glucuronide beta-glucuronidase | Deleobuvir Glucuronide + H2O -> Deleobuvir + D-glucuronate + 2 H+ | cytosol | - | 868158.3.2211_56.peg | -
Donepezil Metabolite M11 beta-glucuronidase | Donepezil Metabolite M11 + H2O -> 6-O-Desmethyldonepezil + D-glucuronate | cytosol | - | 868158.3.2211_56.peg | -
Donepezil Metabolite M12 beta-glucuronidase | Donepezil Metabolite M12 + H2O -> 5-O-Desmethyl Donepezil + D-glucuronate | cytosol | - | 868158.3.2211_56.peg | -
Donepezil Metabolite M13 beta-glucuronidase | Donepezil Metabolite M13 + H2O -> Donepezil Metabolite M9 + D-glucuronate | cytosol | - | 868158.3.2211_56.peg | -
Donepezil Metabolite M14 beta-glucuronidase | Donepezil Metabolite M14 + H2O -> Donepezil Metabolite M9 + D-glucuronate | cytosol | - | 868158.3.2211_56.peg | -
Etravarine Dihydroxylated Glucuronide beta-glucuronidase | Etravarine Dihydroxylated Glucuronide + H2O -> Etravarine Dihydroxylated (M4, M5, M6) + D-glucuronate + H+ | cytosol | - | 868158.3.2211_56.peg | -
Dihydroxyvoriconazole Glucuronide beta-glucuronidase | Dihydroxyvoriconazole Glucuronide + H2O -> Dihydroxyvoriconazole + D-glucuronate + H+ | cytosol | - | 868158.3.2211_56.peg | -
Dextrorphan O-Glucuronide beta-glucuronidase | Dextrorphan O-Glucuronide + H2O -> Dextrorphan + D-glucuronate + H+ | cytosol | - | 868158.3.2211_56.peg | -
Efavirenz Glucuronide beta-glucuronidase | Efavirenz Glucuronide + H2O -> Efavirenz + D-glucuronate + H+ | cytosol | - | 868158.3.2211_56.peg | -
Eltrombopag Glucuronide (M2) beta-glucuronidase | Eltrombopag Glucuronide (M2) + H2O -> Eltrombopag + D-glucuronate + H+ | cytosol | - | 868158.3.2211_56.peg | -
Eltrombopag M4 (Glucuronide Conjugate) beta-glucuronidase | Eltrombopag M4 (Glucuronide Conjugate) + H2O -> D-glucuronate + H+ + Sb_Y (Intermediate Of M4) | cytosol | - | 868158.3.2211_56.peg | -
Estradiol-17-glucuronide beta-glucuronidase | 17beta-estradiol 3-glucosiduronic acid + H2O -> Estradiol c + D-glucuronate + H+ | cytosol | - | 868158.3.2211_56.peg | -
Estriol-16-glucuronide beta-glucuronidase | 16-Glucuronide-estriol + H2O -> Estriol c + D-glucuronate + H+ | cytosol | - | 868158.3.2211_56.peg | -
Estrone-3-glucuronide beta-glucuronidase | estrone 3-glucosiduronic acid + H2O -> Estrone cytosol + D-glucuronate + H+ | cytosol | - | 868158.3.2211_56.peg | -
Ezetimibe Glucuronide beta-glucuronidase | Ezetimibe Glucuronide + H2O -> Ezetimibe + D-glucuronate | cytosol | - | 868158.3.2211_56.peg | -
Cytosine Deaminase (5-Fluorocytosine) | 5-Fluorocytosine + H2O + H+ -> 5-Fluorouracil + Ammonium | cytosol | - | 868158.3.684.peg | -
Cytosine Deaminase (5-Fluorocytosine), periplasmatic | 5-Fluorocytosine + H2O + H+ -> 5-Fluorouracil + Ammonium | periplasm | - | - | -
fluvstatin-glucuronide beta-glucuronidase | fluvstatin-glucuronide + H2O -> fluvastatin + D-glucuronate | cytosol | - | 868158.3.2211_56.peg | -
des-isopropyl-dihydro-fluvastatin-tetranor-glucuronide beta-glucuronidase | des-isopropyl-dihydro-fluvastatin-tetranor-glucuronide + H2O -> des-isopropyl-dihydro-fluvastatin-tetranor + D-glucuronate | cytosol | - | 868158.3.2211_56.peg | -
Galantamine Glucuronide beta-glucuronidase | Galantamine Glucuronide + H2O -> D-glucuronate + Galantamine | cytosol | - | 868158.3.2211_56.peg | -
Gemfibrozil 1-O-Beta-Glucuronide beta-glucuronidase | Gemfibrozil 1-O-Beta-Glucuronide + H2O -> D-glucuronate + Gemfibrozil + H+ | cytosol | - | 868158.3.2211_56.peg | -
M3 Glucuronide beta-glucuronidase | M3 Glucuronide + H2O -> D-glucuronate + Gemfibrozil M3 (Benzoic Acid Metabolite) + H+ | cytosol | - | 868158.3.2211_56.peg | -
M2 Glucuronide beta-glucuronidase | M2 Glucuronide + H2O -> D-glucuronate + Gemfibrozil M2 (Benzyl Alcohol Metabolite) + H+ | cytosol | - | 868158.3.2211_56.peg | -
M1 Glucuronide beta-glucuronidase | M1 Glucuronide + H2O -> D-glucuronate + Gemfibrozil M1 (4-Ring Hydroxylated Metabolite) + H+ | cytosol | - | 868158.3.2211_56.peg | -
glucuronide-thiomethyl-acetaminophen conjugate beta-glucuronidase | glucuronide-thiomethyl-acetaminophen conjugate + H2O -> D-glucuronate + thiomethyl-conjugate-acetaminophen | cytosol | - | 868158.3.2211_56.peg | -
H+/K+ Gastric/Non-Gastric P-ATPase And ABC ATPase, periplasmatic | ATP [cytosol] + H2O [cytosol] + potassium [periplasm] -> ADP [cytosol] + H+ [periplasm] + potassium [cytosol] + phosphate [cytosol] | several | 3.6.3.10, 3.6.3.12 | - | -
Hesperetin 3 7-Diglucuronide beta-glucuronidase | H2O + Hesperetin 3,7-Diglucuronide -> D-glucuronate + Hesperetin 7-O-Glucuronide (Aglycone Of Hesperidin) | cytosol | - | 868158.3.2211_56.peg | -
Hesperetin 7-O-Glucuronide (Aglycone Of Hesperidin) beta-glucuronidase | H2O + Hesperetin 7-O-Glucuronide (Aglycone Of Hesperidin) -> D-glucuronate + Hesperetin | cytosol | - | 868158.3.2211_56.peg | -
Hesperetin 3 7-Diglucuronide beta-glucuronidase | H2O + Hesperetin 3,7-Diglucuronide -> D-glucuronate + Hesperetin 3-O-Glucuronide (Aglycone Of Hesperidin) | cytosol | - | 868158.3.2211_56.peg | -
Hesperetin 3-O-Glucuronide (Aglycone Of Hesperidin) beta-glucuronidase | H2O + Hesperetin 3-O-Glucuronide (Aglycone Of Hesperidin) -> D-glucuronate + Hesperetin | cytosol | - | 868158.3.2211_56.peg | -
Hesperetin 3-O-Glucuronide 7-Sulfate beta-glucuronidase | H2O + Hesperetin 3-O-Glucuronide 7-Sulfate -> D-glucuronate + H+ + Hesperetin 7-O-Sulfate | cytosol | - | 868158.3.2211_56.peg | -
Hesperetin 7-O-Glucuronide 3-Sulfate beta-glucuronidase | H2O + Hesperetin 7-O-Glucuronide 3-Sulfate -> D-glucuronate + H+ + Hesperetin 3-O-Sulfate | cytosol | - | 868158.3.2211_56.peg | -
ibuprofen acyl glucuronide beta-glucuronidase | H2O + ibuprofen acyl glucuronide -> D-glucuronate + H+ + ibuprofen-S | cytosol | - | 868158.3.2211_56.peg | -
Indomethacin Glucuronide beta-glucuronidase | H2O + Indomethacin Glucuronide -> D-glucuronate + H+ + Indomethacin | cytosol | - | 868158.3.2211_56.peg | -
Indanyl Glucuronide M1 beta-glucuronidase | H2O + Indanyl Glucuronide M1 -> D-glucuronate + H+ + Indinavir | cytosol | - | 868158.3.2211_56.peg | -
5-aminosalicylic acid acetylation | Acetyl-CoA + Isoniazid <-> N-Acetylisoniazid + CoA | cytosol | - | 868158.3.2013_48.peg | -
Isosorbide 5-Mononitrate 2-Beta-D-Glucuronide beta-glucuronidase | H2O + Isosorbide 5-Mononitrate 2-Beta-D-Glucuronide -> D-glucuronate + Isosorbide 5-Mononitrate | cytosol | - | 868158.3.2211_56.peg | -
Ketoprofen Glucuronide beta-glucuronidase | H2O + Ketoprofen Glucuronide -> D-glucuronate + H+ + Ketoprofen (2-(3-Benzoylphenyl)Propionic Acid) | cytosol | - | 868158.3.2211_56.peg | -
Losartan-N1-glucuronide beta-glucuronidase | H2O + Losartan-N1-glucuronide -> D-glucuronate + H+ + Losartan | cytosol | - | 868158.3.2211_56.peg | -
Losartan-M4 (glucuronide derivative) beta-glucuronidase | H2O + Losartan-M4 (glucuronide derivative) -> D-glucuronate + H+ + Losartan-E3174/ losartan-M6 | cytosol | - | 868158.3.2211_56.peg | -
Losartan-N2-glucuronide / Losartan-M7 beta-glucuronidase | H2O + Losartan-N2-glucuronide / Losartan-M7 -> D-glucuronate + H+ + Losartan | cytosol | - | 868158.3.2211_56.peg | -
Midazolam-glucuronide beta-glucuronidase | H2O + Midazolam-Glucuronide -> D-glucuronate + H+ + Midazolam | cytosol | - | 868158.3.2211_56.peg | -
Midazolam Glucuronide beta-glucuronidase | H2O + Midazolam Glucuronide -> D-glucuronate + Midazolam | cytosol | - | 868158.3.2211_56.peg | -
Misonidazole Glucuronide beta-glucuronidase | H2O + Misonidazole Glucuronide -> D-glucuronate + Misonidazole | cytosol | - | 868158.3.2211_56.peg | -
Morphine 3-Glucuronide beta-glucuronidase | H2O + Morphine 3-Glucuronide -> D-glucuronate + H+ + Morphine | cytosol | - | 868158.3.2211_56.peg | -
Morphine 6-Glucuronide beta-glucuronidase | H2O + Morphine 6-Glucuronide -> D-glucuronate + H+ + Morphine | cytosol | - | 868158.3.2211_56.peg | -
Metronidazole Beta-D-Glucuronide beta-glucuronidase | H2O + Metronidazole Beta-D-Glucuronide -> D-glucuronate + Metronidazole | cytosol | - | 868158.3.2211_56.peg | -
Nisoldipine (M5) Glucuronide beta-glucuronidase | H2O + Nisoldipine (M5) Glucuronide -> D-glucuronate + H+ + Nisoldipine (M5) | cytosol | - | 868158.3.2211_56.peg | -
Norverapamil Glucuronide beta-glucuronidase | H2O + H+ + Norverapamil Glucuronide -> D-glucuronate + Norverapamil | cytosol | - | 868158.3.2211_56.peg | -
beta-glucuronidase reaction product export Norverapamil, periplasmatic | Norverapamil [cytosol] -> Norverapamil [periplasm] | several | - | - | -
Nitrazepam Microbiota nitroreduction, periplasmatic | 3 H+ [periplasm] + 3 NADPH [cytosol] + Nitrazepam, Benzalin, Neozepam [periplasm] <-> 7-Amino Nitrozepam [periplasm] + 2 H2O [periplasm] + 3 NADP+ [cytosol] | several | - | - | -
N-Hydroxylated Phenacetin Glucuronide beta-glucuronidase | N-Hydroxylated Phenacetin Glucuronide + H2O -> N-Hydroxylated Phenacetin + D-glucuronate | cytosol | - | 868158.3.2211_56.peg | -
O-Desmethylepigalantamine Glucuronide beta-glucuronidase | H2O + O-Desmethylepigalantamine Glucuronide -> D-glucuronate + O-Desmethylepigalantamine | cytosol | - | 868158.3.2211_56.peg | -
O-Desmethylgalantamine Glucuronide beta-glucuronidase | H2O + O-Desmethylgalantamine Glucuronide -> D-glucuronate + O-Desmethylgalantamine | cytosol | - | 868158.3.2211_56.peg | -
Etravarine Monohydroxylated Glucuronide (M7) beta-glucuronidase | H2O + Etravarine Monohydroxylated Glucuronide (M7) -> D-glucuronate + H+ + Etravarine Monohydroxylated (M1, M2, M3) | cytosol | - | 868158.3.2211_56.peg | -
Phenobarbital O-Glucuronide beta-glucuronidase | H2O + Phenobarbital O-Glucuronide -> D-glucuronate + P-Hydroxyphenobarbital | cytosol | - | 868158.3.2211_56.peg | -
3-(3-Hydroxyphenyl)Propionate Glucuronide beta-glucuronidase | H2O + 3-(3-Hydroxyphenyl)Propionate Glucuronide -> D-glucuronate + p-hydroxyphenylpropionic acid | cytosol | - | 868158.3.2211_56.peg | -
Phenacetin Glucuronide beta-glucuronidase | H2O + Phenacetin Glucuronide -> N-Hydroxylated Phenacetin + D-glucuronate | cytosol | - | 868158.3.2211_56.peg | -
Probenecid Acyl Beta-D-Glucuronide beta-glucuronidase | H2O + Probenecid Acyl Beta-D-Glucuronide -> D-glucuronate + H+ + Probenecid | cytosol | - | 868158.3.2211_56.peg | -
Prontosil Glucuronide beta-glucuronidase | H2O + Prontosil Glucuronide -> D-glucuronate + Prontosil | cytosol | - | 868158.3.2211_56.peg | -
Propranolol Glucuronide beta-glucuronidase | H2O + Propranolol Glucuronide -> D-glucuronate + Propranolol | cytosol | - | 868158.3.2211_56.peg | -
Paroxetine Mii Glucuronide beta-glucuronidase | H2O + Paroxetine Mii Glucuronide -> D-glucuronate + H+ + Paroxetine Mii | cytosol | - | 868158.3.2211_56.peg | -
Paroxetine Mi Glucuronide beta-glucuronidase | H2O + Paroxetine Mi Glucuronide -> D-glucuronate + H+ + Paroxetine Mi | cytosol | - | 868158.3.2211_56.peg | -
pitavastatin-glucuronide beta-glucuronidase | 2 H2O + pitavastatin-glucuronide -> 2 D-glucuronate + 2 H+ + pitavastatin | cytosol | - | 868158.3.2211_56.peg | -
pravastatin glucuronide beta-glucuronidase | H2O + pravastatin glucuronide -> D-glucuronate + pravastatin | cytosol | - | 868158.3.2211_56.peg | -
Lactam N-Glucuronide Of R406 beta-glucuronidase | H2O + Lactam N-Glucuronide Of R406 -> D-glucuronate + H+ + R406 | cytosol | - | 868158.3.2211_56.peg | -
Glucuronide R529 beta-glucuronidase | H2O + Glucuronide R529 -> D-glucuronate + H+ + R529 | cytosol | - | 868158.3.2211_56.peg | -
Regorafenib-glucuronide beta-glucuronidase | H2O + regorafenib-N-ß-glucuronide -> D-glucuronate + H+ + Regorafenib | cytosol | - | 868158.3.2211_56.peg | -
Repaglinide Acyl-Beta-D-Glucuronide beta-glucuronidase | H2O + Repaglinide Acyl-Beta-D-Glucuronide -> D-glucuronate + H+ + Repaglinide | cytosol | - | 868158.3.2211_56.peg | -
SKF 104557 Carbamyl Glucuronide beta-glucuronidase | H2O + SKF 104557 Carbamyl Glucuronide -> CO2 + D-glucuronate + H+ + SKF 104557 (N-Despropyl Ropinirole) | cytosol | - | 868158.3.2211_56.peg | -
SKF 96990 Glucuronide beta-glucuronidase | H2O + SKF 96990 Glucuronide -> D-glucuronate + SKF 96990 | cytosol | - | 868158.3.2211_56.peg | -
SKF 89124 Glucuronide beta-glucuronidase | H2O + SKF 89124 Glucuronide -> D-glucuronate + Hydroxy Ropinirole | cytosol | - | 868158.3.2211_56.peg | -
rosuvastatin-glucuronide beta-glucuronidase | 2 H2O + rosuvastatin-glucuronide -> 2 D-glucuronate + 2 H+ + rosuvastatin | cytosol | - | 868158.3.2211_56.peg | -
R-6-Hydroxywarfarin Glucuronate beta-glucuronidase | R-6-Hydroxywarfarin Glucuronate + H2O -> R-6-Hydroxywarfarin + D-glucuronate + 2 H+ | cytosol | - | 868158.3.2211_56.peg | -
R-7-Hydroxy Warfarin Glucuronate beta-glucuronidase | R-7-Hydroxy Warfarin Glucuronate + H2O -> R-7-Hydroxywarfarin + D-glucuronate + 2 H+ | cytosol | - | 868158.3.2211_56.peg | -
R-8-Hydroxywarfarin Glucuronate beta-glucuronidase | R-8-Hydroxywarfarin Glucuronate + H2O -> R-8-Hydroxywarfarin + D-glucuronate + 2 H+ | cytosol | - | 868158.3.2211_56.peg | -
SCH 488128 beta-glucuronidase | H2O + SCH 488128 -> Ezetimibe + D-glucuronate | cytosol | - | 868158.3.2211_56.peg | -
SCH 57871 Glucuronide beta-glucuronidase | H2O + SCH 57871 Glucuronide -> D-glucuronate + SCH 57871 | cytosol | - | 868158.3.2211_56.peg | -
Selenate reductase (2-demethylmenaquinone), periplasmatic | 2-Demethylmenaquinol 8 [cytosol] + selenate [periplasm] -> 2-Demethylmenaquinone 8 [cytosol] + H2O [periplasm] + selenite [periplasm] | several | - | - | -
Selenate reductase (Menaquinol), periplasmatic | Menaquinol 8 [cytosol] + selenate [periplasm] -> H2O [periplasm] + Menaquinone 8 [cytosol] + selenite [periplasm] | several | - | - | -
Nw 1689 Acyl Glucuronide beta-glucuronidase | H2O + Nw 1689 Acyl Glucuronide -> D-glucuronate + H+ + Nw 1689 (N-Dealkylated Safinamide) | cytosol | - | 868158.3.2211_56.peg | -
Sulfathiazole Glucuronide beta-glucuronidase | H2O + Sulfathiazole Glucuronide -> D-glucuronate + Sulfathiazole | cytosol | - | 868158.3.2211_56.peg | -
simvastatin-acyl-glucuronide beta-glucuronidase | H2O + simvastatin-acyl-glucuronide -> D-glucuronate + H+ + simvastatin dihydroxy acid form | cytosol | - | 868158.3.2211_56.peg | -
2-Sulfamoylacetylphenol Glucuronide beta-glucuronidase | H2O + 2-Sulfamoylacetylphenol Glucuronide -> D-glucuronate + H+ + 2-Sulfamoylacetylphenol | cytosol | - | 868158.3.2211_56.peg | -
SN38 glucuronide beta-glucuronidase | H2O + SN38 glucuronide -> D-glucuronate + H+ + SN-38 | cytosol | - | 868158.3.2211_56.peg | -
Sulfinpyrazone Glucuronide beta-glucuronidase | H2O + Sulfinpyrazone Glucuronide -> D-glucuronate + Sulfinpyrazone | cytosol | - | 868158.3.2211_56.peg | -
Sulfinpyrazone Sulfone Glucuronide beta-glucuronidase | H2O + Sulfinpyrazone Sulfone Glucuronide -> D-glucuronate + Sulfinpyrazone Sulfone | cytosol | - | 868158.3.2211_56.peg | -
Sitagliptin M3 (Ether Glucuronide Conjugate Of A Hydroxylated Derivative) beta-glucuronidase | H2O + Sitagliptin M3 (Ether Glucuronide Conjugate Of A Hydroxylated Derivative) -> D-glucuronate + Sitagliptin | cytosol | - | 868158.3.2211_56.peg | -
Sitagliptin M4 (N-Carbomyl Glucuronide Conjugate) beta-glucuronidase | H2O + H+ + Sitagliptin M4 (N-Carbomyl Glucuronide Conjugate) -> CO2 + D-glucuronate + Sitagliptin | cytosol | - | 868158.3.2211_56.peg | -
S-4-Hydroxywarfarin Glucuronate beta-glucuronidase | S-4-Hydroxywarfarin Glucuronate + H2O -> S-4-Hydroxywarfarin + D-glucuronate + 2 H+ | cytosol | - | 868158.3.2211_56.peg | -
S-6-Hydroxywarfarin Glucuronate beta-glucuronidase | S-6-Hydroxywarfarin Glucuronate + H2O -> S-6-Hydroxywarfarin + D-glucuronate + 2 H+ | cytosol | - | 868158.3.2211_56.peg | -
N-(2-Methyl-3-Chlorophenyl)-Anthranilic Acid beta-glucuronidase | H2O + N-(2-Methyl-3-Chlorophenyl)-Anthranilic Acid -> D-glucuronate + H+ + Tolfenamic Acid | cytosol | - | 868158.3.2211_56.peg | -
Troglitazone Glucuronide beta-glucuronidase | H2O + Troglitazone Glucuronide -> D-glucuronate + Troglitazone | cytosol | - | 868158.3.2211_56.peg | -
NAD(P) transhydrogenase, periplasmatic | 2 H+ [periplasm] + NADH [cytosol] + NADP+ [cytosol] -> 2 H+ [cytosol] + NAD+ [cytosol] + NADPH [cytosol] | several | 1.6.1.1 | - | -
N-(2-Hydroxymethyl-3-Chlorophenyl)-Anthranilic Acid beta-glucuronidase | H2O + N-(2-Hydroxymethyl-3-Chlorophenyl)-Anthranilic Acid -> D-glucuronate + H+ + Tolfenamic Acid 2 | cytosol | - | 868158.3.2211_56.peg | -
N-(2-Hydroxymethyl-3-Chloro-4-Hydroxyphenyl)-Anthranilic Acid beta-glucuronidase | H2O + N-(2-Hydroxymethyl-3-Chloro-4-Hydroxyphenyl)-Anthranilic Acid -> D-glucuronate + H+ + Tolfenamic Acid 2A | cytosol | - | 868158.3.2211_56.peg | -
N-(2-Formyl-3-Chlorophenyl) Anthranilic Acid beta-glucuronidase | H2O + N-(2-Formyl-3-Chlorophenyl) Anthranilic Acid -> D-glucuronate + H+ + Tolfenamic Acid 3 | cytosol | - | 868158.3.2211_56.peg | -
Tolfenamic Acid M4A beta-glucuronidase | H2O + Tolfenamic Acid M4A -> D-glucuronate + H+ + Tolfenamic Acid 1A | cytosol | - | 868158.3.2211_56.peg | -
N-(2-Methyl-3- Chloro-4-Hydroxyphenyl)-Anthranilic Acid beta-glucuronidase | H2O + N-(2-Methyl-3- Chloro-4-Hydroxyphenyl)-Anthranilic Acid -> D-glucuronate + H+ + Tolfenamic Acid 1A | cytosol | - | 868158.3.2211_56.peg | -
Tolfenamic Acid M5A beta-glucuronidase | H2O + Tolfenamic Acid M5A -> D-glucuronate + Tolfenamic Acid 1B | cytosol | - | 868158.3.2211_56.peg | -
Tolfenamic Acid M5B beta-glucuronidase | H2O + Tolfenamic Acid M5B -> D-glucuronate + N-(2-Methyl-3-Chloro-5-Hydroxyphenyl)-Anthranilic Acid | cytosol | - | 868158.3.2211_56.peg | -
N-(2-Methyl-3-Chloro-5-Hydroxyphenyl)-Anthranilic Acid beta-glucuronidase | H2O + N-(2-Methyl-3-Chloro-5-Hydroxyphenyl)-Anthranilic Acid -> D-glucuronate + H+ + Tolfenamic Acid 1B | cytosol | - | 868158.3.2211_56.peg | -
N-(2-Carboxy-3-Chlorophenyl)-Anthranilic Acid beta-glucuronidase | H2O + N-(2-Carboxy-3-Chlorophenyl)-Anthranilic Acid -> D-glucuronate + H+ + Tolfenamic Acid 4 | cytosol | - | 868158.3.2211_56.peg | -
N-(2-Methyl-3-Chloro-4-Metoxyphenyl)-Anthranilic Acid beta-glucuronidase | H2O + N-(2-Methyl-3-Chloro-4-Metoxyphenyl)-Anthranilic Acid -> D-glucuronate + H+ + Tolfenamic Acid 1X | cytosol | - | 868158.3.2211_56.peg | -
Telmisartan Glucuronide beta-glucuronidase | H2O + Telmisartan Glucuronide -> D-glucuronate + H+ + Telmisartan | cytosol | - | 868158.3.2211_56.peg | -
Tolcapone N-Acetyl Amino Glucuronide beta-glucuronidase | H2O + Tolcapone N-Acetyl Amino Glucuronide -> D-glucuronate + Tolcapone N-Acetyl Amino Metabolite | cytosol | - | 868158.3.2211_56.peg | -
Tolcapone Amine Glucuronide beta-glucuronidase | H2O + Tolcapone Amine Glucuronide -> D-glucuronate + Tolcapone Amine Derivative | cytosol | - | 868158.3.2211_56.peg | -
Tolcapone 3-Beta-D-Glucuronide beta-glucuronidase | H2O + Tolcapone 3-Beta-D-Glucuronide -> D-glucuronate + Tolcapone | cytosol | - | 868158.3.2211_56.peg | -
Tempol 1-O-Glucuronide And 4-O-Glucoside beta-glucuronidase | H2O + Tempol 1-O-Glucuronide And 4-O-Glucoside -> D-glucuronate + H+ + Tempol 4-O-Glucoside | cytosol | - | 868158.3.2211_56.peg | -
Tempol 4-O-Glucuronide beta-glucuronidase | H2O + Tempol 4-O-Glucuronide -> D-glucuronate + H+ + Tempol Hydroxylamine | cytosol | - | 868158.3.2211_56.peg | -
thiomethyl-sulphoxide-acetaminophen-glucuronide beta-glucuronidase | H2O + thiomethyl-sulphoxide-acetaminophen-glucuronide -> D-glucuronate + thiomethyl-sulphoxide-conjugate-acetaminophen | cytosol | - | 868158.3.2211_56.peg | -
Eltrombopag M3 (Glucuronide Conjugate) beta-glucuronidase | 2 S-Adenosyl-L-homocysteine + Eltrombopag M3 (Glucuronide Conjugate) + 4 H+ + 2 NADH -> 2 S-Adenosyl-L-methionine + D-glucuronate + 2 NAD+ + Sb-611855 (Intermediate Of M3) | cytosol | - | 868158.3.2211_56.peg | -
glucuronide-conjugate of 3-methoxy-acetaminophen beta-glucuronidase | S-Adenosyl-L-methionine + glucuronide-conjugate of 3-methoxy-acetaminophen + H2O -> 3-methoxy-acetaminophen + S-Adenosyl-L-homocysteine + D-glucuronate + H+ | cytosol | - | 868158.3.2211_56.peg | -